Aminosugar metabolism in Enterococcus faecium UAA723
Subsystem of AGORA2 Enterococcus faecium UAA723, a genome-scale metabolic model of Enterococcus faecium UAA723, version 2.01. It holds 11 reactions and 10 genes.

1. N-Acetylglucosamine Kinase, EC 2.7.1.59
   N-acetyl-D-glucosamine + ATP => N-acetyl-D-glucosamine 6-phosphate(2-) + ADP + proton  (cytosol)

2. N-Acetylglucosamine-6-Phosphate Deacetylase, EC 3.5.1.25
   N-acetyl-D-glucosamine 6-phosphate(2-) + Water => Acetate + D-Glucosamine 6-phosphate  (cytosol)
   Genes: SKG_RS15475

3. Glucosamine-6-Phosphate Deaminase, EC 3.5.99.6
   D-Glucosamine 6-phosphate + Water => D-Fructose 6-phosphate + Ammonium  (cytosol)
   Genes: SKG_RS07170

4. Glutamine-Fructose-6-Phosphate Transaminase, EC 2.6.1.16
   D-Fructose 6-phosphate + L-glutamine => D-Glucosamine 6-phosphate + L-glutamate  (cytosol)
   Genes: 1157461.3.1741.peg

5. N-acetylmannosamine 6-phosphate epimerase, EC 5.1.3.9
   N-acetyl-D-mannosamine 6-phosphate(2-) <=> N-acetyl-D-glucosamine 6-phosphate(2-)  (cytosol)
   Genes: SKG_RS14120

6. N-Acetyl-D-Mannosamine Kinase, EC 2.7.1.60
   N-acetyl-D-mannosamine + ATP => N-acetyl-D-mannosamine 6-phosphate(2-) + ADP + proton  (cytosol)
   Genes: SKG_RS09945

7. UDP-N-Acetylglucosamine Diphosphorylase, EC 2.7.7.23
   N-Acetyl-D-glucosamine 1-phosphate + proton + UTP => Diphosphate + UDP-N-acetyl-alpha-D-glucosamine(2-)  (cytosol)
   Genes: 1157461.3.2579_5_4.peg

8. UDP-N-acetylglucosamine 2-epimerase, EC 5.1.3.14
   UDP-N-acetyl-alpha-D-glucosamine(2-) <=> UDP-N-acetyl-D-mannosamine  (cytosol)

9. beta-1,4-N-acetylmannosaminyltransferase, EC 2.4.1.187
   UDP-N-acetyl-D-mannosamine + Undecaprenyl diphospho N-acetyl-glucosamine <=> N-Acetyl-beta-D-mannosaminyl-1,4-N-acetyl-D- glucosaminyldiphosphoundecaprenol + proton + UDP  (cytosol)

10. UDP-N-Acetylglucosamine 4-Epimerase, EC 5.1.3.7
   UDP-N-acetyl-alpha-D-glucosamine(2-) <=> UDP-N-acetyl-D-galactosamine(2-)  (cytosol)
   Genes: SKG_RS12765 or SKG_RS12125

11. UDP-N-acetylglucosamine 1-carboxyvinyltransferase (EC 2.5.1.7)
   Phosphoenolpyruvate + UDP-N-acetyl-alpha-D-glucosamine(2-) <=> hydrogenphosphate + UDP-N-acetyl-3-O-(1-carboxyvinyl)-D-glucosamine  (cytosol)
   Genes: SKG_RS11480 or SKG_RS09925

Genes: SKG_RS15475, SKG_RS14120, SKG_RS09945, SKG_RS07170, 1157461.3.1741.peg, SKG_RS12765, SKG_RS12125, SKG_RS11480, SKG_RS09925, 1157461.3.2579_5_4.peg